Lactobacillus casei strain Z11 (Tjmoutinho/Lactobacillus): Peptidoglycan biosynthesis
Organism: Lacticaseibacillus casei
7 reactions and 5 genes.
The model file names no subsystems; reactions are grouped by the subsystem or pathway that their identifiers have in BiGG, VMH, KEGG or MetaCyc, so a group may be only a fragment of its pathway.

1. UDP-N-acetylmuramoyl-L-alanyl-D-glutamate:L-lysine gamma-ligase (ADP-forming) (rxn02009_c), EC 6.3.2.7
   ATP + L-Lysine + UDP-N-acetylmuramoyl-L-alanyl-D-glutamate <-> ADP + Phosphate + H+ + UDP-N-acetylmuramoyl-L-alanyl-D-glutamyl-L-lysine  (cytosol)
   Genes: 1582__SBML_DOTNSBML_DOT__peg_._255

2. Undecaprenyl-diphosphate phosphohydrolase (rxn03901_c), EC 3.6.1.27
   H2O + Bactoprenyl diphosphate -> Phosphate + 2 H+ + Undecaprenylphosphate  (cytosol)
   Genes: 1582__SBML_DOTNSBML_DOT__peg_._2133

3. UDPMurAc(oyl-L-Ala-D-gamma-Glu-L-Lys-D-Ala-D-Ala):undecaprenyl-phosphate phospho-N-acetylmuramoyl-pentapeptide-transferase (rxn03903_c), EC 2.7.8.13
   Undecaprenylphosphate + UDPMurAc(oyl-L-Ala-D-gamma-Glu-L-Lys-D-Ala-D-Ala) <-> UMP + MurAc(oyl-L-Ala-D-gamma-Glu-L-Lys-D-Ala-D-Ala)-diphospho- undecaprenol  (cytosol)
   Genes: 1582__SBML_DOTNSBML_DOT__peg_._2298

4. UDP-N-acetylmuramoyl-L-alanyl-gamma-D-glutamyl-meso-2,6-diaminopimeloyl-D-alanyl-D-alanine:undecaprenyl-phosphate phospho-N-acetylmuramoyl-pentapeptide-transferase (rxn03904_c), EC 2.7.8.13
   Undecaprenylphosphate + UDP-N-acetylmuramoyl-L-alanyl-D-glutamyl-6-carboxy-L-lysyl-D-alanyl- D-alanine <-> UMP + Undecaprenyl-diphospho-N-acetylmuramoyl-L-alanyl-D-glutamyl-meso-2-6-diaminopimeloyl-D-alanyl-D-alanine  (cytosol)
   Genes: 1582__SBML_DOTNSBML_DOT__peg_._2298

5. UDP-N-acetyl-D-glucosamine:undecaprenyl-diphospho-N-acetylmuramoyl-L-alanyl-gamma-D-glutamyl-meso-2,6-diaminopimeloyl-D-alanyl-D-alanine 4-beta-N-acetylglucosaminlytransferase (rxn03408_c), EC 2.4.1.227
   UDP-N-acetylglucosamine + Undecaprenyl-diphospho-N-acetylmuramoyl-L-alanyl-D-glutamyl-meso-2-6-diaminopimeloyl-D-alanyl-D-alanine <-> UDP + Undecaprenyl-diphospho-N-acetylmuramoyl--N-acetylglucosamine-L-ala-D-glu-meso-2-6-diaminopimeloyl-D-ala-D-ala  (cytosol)
   Genes: 1582__SBML_DOTNSBML_DOT__peg_._2296

6. UDP-N-acetyl-D-glucosamine:N-acetyl-alpha-D-muramyl(oyl-L-Ala-gamma-D-Glu-L-Lys-D-Ala-D-Ala)-diphosphoundecaprenol 4-beta-N-acetylglucosaminlytransferase (rxn03933_c), EC 2.4.1.227
   UDP-N-acetylglucosamine + MurAc(oyl-L-Ala-D-gamma-Glu-L-Lys-D-Ala-D-Ala)-diphospho- undecaprenol <-> UDP + Undecaprenyl-diphospho-N-acetylmuramoyl-(N-acetylglucosamine)-L-alanyl-gamma-D-glutamyl-L-lysyl-D-alanyl-D-alanine  (cytosol)
   Genes: 1582__SBML_DOTNSBML_DOT__peg_._2296

7. Undecaprenyl-diphospho-N-acetylmuramoyl-(N-acetylglucosamine)-L-alanyl-gamma-D-glutamyl-L-lysyl-D-alanyl-D-alanine:ammonia ligase (ADP-forming) (rxn03407_c), EC 6.3.5.-
   ATP + NH3 + Undecaprenyl-diphospho-N-acetylmuramoyl-(N-acetylglucosamine)-L-alanyl-gamma-D-glutamyl-L-lysyl-D-alanyl-D-alanine -> ADP + Phosphate + H+ + Undecaprenyl-diphospho-N-acetylmuramoyl-(N-acetylglucosamine)-L-alanyl-D-isoglutaminyl-L-lysyl-D-alanyl-D-alanine  (cytosol)
   Genes: 1582__SBML_DOTNSBML_DOT__peg_._1313